ammonia assimilation cycle III in Hyphomicrobium nitrativorans
Subsystem of Hyphomicrobium-nitrativorans (paromita98/RECONSTRUCTION-OF-GENOME-SCALE-METABOLIC-MODEL), a genome-scale metabolic model of Hyphomicrobium nitrativorans. It holds 5 reactions and 3 genes.

reaction | equation | compartment | EC | gene rule | PMID
rxn01153_c0: D-Glutamine amidohydrolase | H2O + D-Glutamine -> NH3 + D-Glutamate | cytosol | 3.5.1.38, 3.5.1.2 | NC_022997_1_2424624_2425292 | -
rxn31278_c0: glutamine synthetase, putative | NH3 + ATP + Undecaprenyl-diphospho-N-acetylmuramoyl-(N-acetylglucosamine)-L-alanyl-D-glutamyl-L-lysyl-D-alanyl-D-alanine -> H+ + ADP + Phosphate + Undecaprenyl-diphospho-N-acetylmuramoyl-(N-acetylglucosamine)-L-alanyl-D-glutaminyl-L-lysyl-D-alanyl-D-alanine | cytosol | 6.3.1.2 | NC_022997_1_2035899_2034517 or NC_022997_1_2341711_2340413 | -
rxn31279_c0: glutamine synthetase, putative | NH3 + ATP + Undecaprenyl-diphospho-N-acetylmuramoyl--N-acetylglucosamine-L-ala-D-glu-meso-2-6-diaminopimeloyl-D-ala-D-ala -> H+ + ADP + Phosphate + Undecaprenyl-diphospho-N-acetylmuramoyl-(N-acetylglucosamine)-L-alanyl-D-glutaminyl-meso-2,6-diaminopimeloyl-D-alanyl-D-alanine | cytosol | 6.3.1.2 | NC_022997_1_2035899_2034517 or NC_022997_1_2341711_2340413 | -
rxn00187_c0: L-Glutamate:ammonia ligase (ADP-forming) | NH3 + ATP + L-Glutamate -> H+ + ADP + Phosphate + L-Glutamine | cytosol | 6.3.1.2 | NC_022997_1_2035899_2034517 or NC_022997_1_2341711_2340413 | -
rxn00189_c0: L-Glutamine amidohydrolase | H2O + L-Glutamine -> NH3 + L-Glutamate | cytosol | 3.5.1.38, 3.5.1.2 | NC_022997_1_2424624_2425292 | -

Genes: NC_022997_1_2035899_2034517, NC_022997_1_2341711_2340413, NC_022997_1_2424624_2425292